Pathway: Fatty acid metabolism - Citrobacter arsenatis
KEGG pathway cars01212
Organism: Citrobacter arsenatis (Prokaryotes > Bacteria > Enterobacteria > Citrobacter)
Genes are placed on KEGG's reference pathway by orthology. The organism may not use every step.
Class: Pathway map

## Fatty acid biosynthesis, elongation (module M00083, complete in this genome)
1. Acetyl-[acyl-carrier protein] + Malonyl-[acyl-carrier protein] => Acetoacetyl-[acp]. Acetyl-[acyl-carrier protein] + Malonyl-[acyl-carrier protein] <=> Acetoacetyl-[acp] + CO2 + Acyl-carrier protein (R04355, EC 2.3.1.179, 2.3.1.41). Catalysed by 3-oxoacyl-[acyl-carrier-protein] synthase I: fabB (E1B03_18610); 3-oxoacyl-[acyl-carrier-protein] synthase II: fabF (E1B03_10605).
2. Acetoacetyl-[acp] => (3R)-3-Hydroxybutanoyl-[acyl-carrier protein]. (3R)-3-Hydroxybutanoyl-[acyl-carrier protein] + NADP+ <=> Acetoacetyl-[acp] + NADPH + H+ (R04533, EC 1.1.1.100). Catalysed by 3-oxoacyl-[acyl-carrier protein] reductase: E1B03_06045, E1B03_09450, fabG (E1B03_10595), E1B03_15095.
3. (3R)-3-Hydroxybutanoyl-[acyl-carrier protein] => But-2-enoyl-[acyl-carrier protein]. (3R)-3-Hydroxybutanoyl-[acyl-carrier protein] <=> But-2-enoyl-[acyl-carrier protein] + H2O (R04428, EC 4.2.1.59). Catalysed by 3-hydroxyacyl-[acyl-carrier protein] dehydratase / trans-2-decenoyl-[acyl-carrier protein] isomerase: fabA (E1B03_09875); 3-hydroxyacyl-[acyl-carrier-protein] dehydratase: fabZ (E1B03_05400).
4. But-2-enoyl-[acyl-carrier protein] => Butyryl-[acp]. Butyryl-[acp] + NAD+ <=> But-2-enoyl-[acyl-carrier protein] + NADH + H+ (R04429, EC 1.3.1.9). Catalysed by enoyl-[acyl-carrier protein] reductase I: fabI (E1B03_14235); enoyl-[acyl-carrier protein] reductase / trans-2-enoyl-CoA reductase (NAD+): E1B03_01255. Alternatively: Butyryl-[acp] + NADP+ <=> But-2-enoyl-[acyl-carrier protein] + NADPH + H+ (R04430, EC 1.3.1.10). Catalysed by enoyl-[acyl-carrier protein] reductase I: fabI.
5. Butyryl-[acp] + Malonyl-[acyl-carrier protein] => 3-Oxohexanoyl-[acp]. Butyryl-[acp] + Malonyl-[acyl-carrier protein] <=> 3-Oxohexanoyl-[acp] + CO2 + Acyl-carrier protein (R04952, EC 2.3.1.179, 2.3.1.41). Catalysed by 3-oxoacyl-[acyl-carrier-protein] synthase I: fabB; 3-oxoacyl-[acyl-carrier-protein] synthase II: fabF.
6. 3-Oxohexanoyl-[acp] => (3R)-3-Hydroxyhexanoyl-[acyl-carrier protein]. (3R)-3-Hydroxyhexanoyl-[acyl-carrier protein] + NADP+ <=> 3-Oxohexanoyl-[acp] + NADPH + H+ (R04953, EC 1.1.1.100). Catalysed by 3-oxoacyl-[acyl-carrier protein] reductase: E1B03_06045, E1B03_09450, fabG, E1B03_15095.
7. (3R)-3-Hydroxyhexanoyl-[acyl-carrier protein] => trans-Hex-2-enoyl-[acp]. (3R)-3-Hydroxyhexanoyl-[acyl-carrier protein] <=> trans-Hex-2-enoyl-[acp] + H2O (R04954, EC 4.2.1.59). Catalysed by 3-hydroxyacyl-[acyl-carrier protein] dehydratase / trans-2-decenoyl-[acyl-carrier protein] isomerase: fabA; 3-hydroxyacyl-[acyl-carrier-protein] dehydratase: fabZ.
8. trans-Hex-2-enoyl-[acp] => Hexanoyl-[acp]. Hexanoyl-[acp] + NAD+ <=> trans-Hex-2-enoyl-[acp] + NADH + H+ (R04955, EC 1.3.1.9). Catalysed by enoyl-[acyl-carrier protein] reductase I: fabI; enoyl-[acyl-carrier protein] reductase / trans-2-enoyl-CoA reductase (NAD+): E1B03_01255. Alternatively: Hexanoyl-[acp] + NADP+ <=> trans-Hex-2-enoyl-[acp] + NADPH + H+ (R04956, EC 1.3.1.10). Catalysed by enoyl-[acyl-carrier protein] reductase I: fabI.
9. Hexanoyl-[acp] + Malonyl-[acyl-carrier protein] => 3-Oxooctanoyl-[acp]. Hexanoyl-[acp] + Malonyl-[acyl-carrier protein] <=> 3-Oxooctanoyl-[acp] + CO2 + Acyl-carrier protein (R04957, EC 2.3.1.179, 2.3.1.41). Catalysed by 3-oxoacyl-[acyl-carrier-protein] synthase I: fabB; 3-oxoacyl-[acyl-carrier-protein] synthase II: fabF.
10. 3-Oxooctanoyl-[acp] => (3R)-3-Hydroxyoctanoyl-[acyl-carrier protein]. (3R)-3-Hydroxyoctanoyl-[acyl-carrier protein] + NADP+ <=> 3-Oxooctanoyl-[acp] + NADPH + H+ (R04536, EC 1.1.1.100). Catalysed by 3-oxoacyl-[acyl-carrier protein] reductase: E1B03_06045, E1B03_09450, fabG, E1B03_15095.
11. (3R)-3-Hydroxyoctanoyl-[acyl-carrier protein] => trans-Oct-2-enoyl-[acp]. (3R)-3-Hydroxyoctanoyl-[acyl-carrier protein] <=> trans-Oct-2-enoyl-[acp] + H2O (R04537, EC 4.2.1.59). Catalysed by 3-hydroxyacyl-[acyl-carrier protein] dehydratase / trans-2-decenoyl-[acyl-carrier protein] isomerase: fabA; 3-hydroxyacyl-[acyl-carrier-protein] dehydratase: fabZ.
12. trans-Oct-2-enoyl-[acp] => Octanoyl-[acp]. Octanoyl-[acp] + NAD+ <=> trans-Oct-2-enoyl-[acp] + NADH + H+ (R04958, EC 1.3.1.9). Catalysed by enoyl-[acyl-carrier protein] reductase I: fabI; enoyl-[acyl-carrier protein] reductase / trans-2-enoyl-CoA reductase (NAD+): E1B03_01255. Alternatively: Octanoyl-[acp] + NADP+ <=> trans-Oct-2-enoyl-[acp] + NADPH + H+ (R04959, EC 1.3.1.10). Catalysed by enoyl-[acyl-carrier protein] reductase I: fabI.
13. Octanoyl-[acp] + Malonyl-[acyl-carrier protein] => 3-Oxodecanoyl-[acp]. Octanoyl-[acp] + Malonyl-[acyl-carrier protein] <=> 3-Oxodecanoyl-[acp] + CO2 + Acyl-carrier protein (R04960, EC 2.3.1.179, 2.3.1.41). Catalysed by 3-oxoacyl-[acyl-carrier-protein] synthase I: fabB; 3-oxoacyl-[acyl-carrier-protein] synthase II: fabF.
14. 3-Oxodecanoyl-[acp] => (3R)-3-Hydroxydecanoyl-[acyl-carrier protein]. (3R)-3-Hydroxydecanoyl-[acyl-carrier protein] + NADP+ <=> 3-Oxodecanoyl-[acp] + NADPH (R04534, EC 1.1.1.100). Catalysed by 3-oxoacyl-[acyl-carrier protein] reductase: E1B03_06045, E1B03_09450, fabG, E1B03_15095.
15. (3R)-3-Hydroxydecanoyl-[acyl-carrier protein] => trans-Dec-2-enoyl-[acp]. (3R)-3-Hydroxydecanoyl-[acyl-carrier protein] <=> trans-Dec-2-enoyl-[acp] + H2O (R04535, EC 4.2.1.59). Catalysed by 3-hydroxyacyl-[acyl-carrier protein] dehydratase / trans-2-decenoyl-[acyl-carrier protein] isomerase: fabA; 3-hydroxyacyl-[acyl-carrier-protein] dehydratase: fabZ.
16. trans-Dec-2-enoyl-[acp] => Decanoyl-[acp]. Decanoyl-[acp] + NAD+ <=> trans-Dec-2-enoyl-[acp] + NADH + H+ (R04961, EC 1.3.1.9). Catalysed by enoyl-[acyl-carrier protein] reductase I: fabI; enoyl-[acyl-carrier protein] reductase / trans-2-enoyl-CoA reductase (NAD+): E1B03_01255. Alternatively: Decanoyl-[acp] + NADP+ <=> trans-Dec-2-enoyl-[acp] + NADPH + H+ (R04962, EC 1.3.1.10). Catalysed by enoyl-[acyl-carrier protein] reductase I: fabI.
17. Decanoyl-[acp] + Malonyl-[acyl-carrier protein] => 3-Oxododecanoyl-[acp]. Decanoyl-[acp] + Malonyl-[acyl-carrier protein] <=> 3-Oxododecanoyl-[acp] + CO2 + Acyl-carrier protein (R04963, EC 2.3.1.179, 2.3.1.41). Catalysed by 3-oxoacyl-[acyl-carrier-protein] synthase I: fabB; 3-oxoacyl-[acyl-carrier-protein] synthase II: fabF.
18. 3-Oxododecanoyl-[acp] => (3R)-3-Hydroxydodecanoyl-[acyl-carrier protein]. (3R)-3-Hydroxydodecanoyl-[acyl-carrier protein] + NADP+ <=> 3-Oxododecanoyl-[acp] + NADPH + H+ (R04964, EC 1.1.1.100). Catalysed by 3-oxoacyl-[acyl-carrier protein] reductase: E1B03_06045, E1B03_09450, fabG, E1B03_15095.
19. (3R)-3-Hydroxydodecanoyl-[acyl-carrier protein] => trans-Dodec-2-enoyl-[acp]. (3R)-3-Hydroxydodecanoyl-[acyl-carrier protein] <=> trans-Dodec-2-enoyl-[acp] + H2O (R04965, EC 4.2.1.59). Catalysed by 3-hydroxyacyl-[acyl-carrier protein] dehydratase / trans-2-decenoyl-[acyl-carrier protein] isomerase: fabA; 3-hydroxyacyl-[acyl-carrier-protein] dehydratase: fabZ.
20. trans-Dodec-2-enoyl-[acp] => Dodecanoyl-[acyl-carrier protein]. Dodecanoyl-[acyl-carrier protein] + NAD+ <=> trans-Dodec-2-enoyl-[acp] + NADH + H+ (R04724, EC 1.3.1.9). Catalysed by enoyl-[acyl-carrier protein] reductase I: fabI; enoyl-[acyl-carrier protein] reductase / trans-2-enoyl-CoA reductase (NAD+): E1B03_01255. Alternatively: Dodecanoyl-[acyl-carrier protein] + NADP+ <=> trans-Dodec-2-enoyl-[acp] + NADPH + H+ (R04725, EC 1.3.1.10). Catalysed by enoyl-[acyl-carrier protein] reductase I: fabI.
21. Dodecanoyl-[acyl-carrier protein] + Malonyl-[acyl-carrier protein] => 3-Oxotetradecanoyl-[acp]. Dodecanoyl-[acyl-carrier protein] + Malonyl-[acyl-carrier protein] <=> 3-Oxotetradecanoyl-[acp] + CO2 + Acyl-carrier protein (R04726, EC 2.3.1.179, 2.3.1.41). Catalysed by 3-oxoacyl-[acyl-carrier-protein] synthase I: fabB; 3-oxoacyl-[acyl-carrier-protein] synthase II: fabF.
22. 3-Oxotetradecanoyl-[acp] => (3R)-3-Hydroxytetradecanoyl-[acyl-carrier protein]. (3R)-3-Hydroxytetradecanoyl-[acyl-carrier protein] + NADP+ <=> 3-Oxotetradecanoyl-[acp] + NADPH + H+ (R04566, EC 1.1.1.100). Catalysed by 3-oxoacyl-[acyl-carrier protein] reductase: E1B03_06045, E1B03_09450, fabG, E1B03_15095.
23. (3R)-3-Hydroxytetradecanoyl-[acyl-carrier protein] => trans-Tetradec-2-enoyl-[acp]. (3R)-3-Hydroxytetradecanoyl-[acyl-carrier protein] <=> trans-Tetradec-2-enoyl-[acp] + H2O (R04568, EC 4.2.1.59). Catalysed by 3-hydroxyacyl-[acyl-carrier protein] dehydratase / trans-2-decenoyl-[acyl-carrier protein] isomerase: fabA; 3-hydroxyacyl-[acyl-carrier-protein] dehydratase: fabZ.
24. trans-Tetradec-2-enoyl-[acp] => Tetradecanoyl-[acp]. Tetradecanoyl-[acp] + NAD+ <=> trans-Tetradec-2-enoyl-[acp] + NADH + H+ (R04966, EC 1.3.1.9). Catalysed by enoyl-[acyl-carrier protein] reductase I: fabI; enoyl-[acyl-carrier protein] reductase / trans-2-enoyl-CoA reductase (NAD+): E1B03_01255. Alternatively: Tetradecanoyl-[acp] + NADP+ <=> trans-Tetradec-2-enoyl-[acp] + NADPH + H+ (R04967, EC 1.3.1.10). Catalysed by enoyl-[acyl-carrier protein] reductase I: fabI.
25. Tetradecanoyl-[acp] + Malonyl-[acyl-carrier protein] => 3-Oxohexadecanoyl-[acp]. Tetradecanoyl-[acp] + Malonyl-[acyl-carrier protein] <=> 3-Oxohexadecanoyl-[acp] + CO2 + Acyl-carrier protein (R04968, EC 2.3.1.179, 2.3.1.41). Catalysed by 3-oxoacyl-[acyl-carrier-protein] synthase I: fabB; 3-oxoacyl-[acyl-carrier-protein] synthase II: fabF.
26. 3-Oxohexadecanoyl-[acp] => (3R)-3-Hydroxypalmitoyl-[acyl-carrier protein]. (3R)-3-Hydroxypalmitoyl-[acyl-carrier protein] + NADP+ <=> 3-Oxohexadecanoyl-[acp] + NADPH + H+ (R04543, EC 1.1.1.100). Catalysed by 3-oxoacyl-[acyl-carrier protein] reductase: E1B03_06045, E1B03_09450, fabG, E1B03_15095.
27. (3R)-3-Hydroxypalmitoyl-[acyl-carrier protein] => trans-Hexadec-2-enoyl-[acp]. (3R)-3-Hydroxypalmitoyl-[acyl-carrier protein] <=> trans-Hexadec-2-enoyl-[acp] + H2O (R04544, EC 4.2.1.59). Catalysed by 3-hydroxyacyl-[acyl-carrier protein] dehydratase / trans-2-decenoyl-[acyl-carrier protein] isomerase: fabA; 3-hydroxyacyl-[acyl-carrier-protein] dehydratase: fabZ.
28. trans-Hexadec-2-enoyl-[acp] => Hexadecanoyl-[acp]. Hexadecanoyl-[acp] + NAD+ <=> trans-Hexadec-2-enoyl-[acp] + NADH + H+ (R04969, EC 1.3.1.9). Catalysed by enoyl-[acyl-carrier protein] reductase I: fabI; enoyl-[acyl-carrier protein] reductase / trans-2-enoyl-CoA reductase (NAD+): E1B03_01255. Alternatively: Hexadecanoyl-[acp] + NADP+ <=> trans-Hexadec-2-enoyl-[acp] + NADPH + H+ (R04970, EC 1.3.1.10). Catalysed by enoyl-[acyl-carrier protein] reductase I: fabI.

## beta-Oxidation (module M00087, complete in this genome)
1. Palmitoyl-CoA => trans-Hexadec-2-enoyl-CoA. Reaction R01279. No gene is listed for this step.
2. trans-Hexadec-2-enoyl-CoA <=> (S)-3-Hydroxyhexadecanoyl-CoA. (S)-3-Hydroxyhexadecanoyl-CoA <=> trans-Hexadec-2-enoyl-CoA + H2O (R04738, EC 4.2.1.17). Catalysed by 3-hydroxyacyl-CoA dehydrogenase / enoyl-CoA hydratase / 3-hydroxybutyryl-CoA epimerase: fadJ (E1B03_18660); 3-hydroxyacyl-CoA dehydrogenase / enoyl-CoA hydratase / 3-hydroxybutyryl-CoA epimerase / enoyl-CoA isomerase: fadB (E1B03_01595).
3. (S)-3-Hydroxyhexadecanoyl-CoA <=> 3-Oxopalmitoyl-CoA. (S)-3-Hydroxyhexadecanoyl-CoA + NAD+ <=> 3-Oxopalmitoyl-CoA + NADH + H+ (R04737, EC 1.1.1.35). Catalysed by 3-hydroxyacyl-CoA dehydrogenase / enoyl-CoA hydratase / 3-hydroxybutyryl-CoA epimerase: fadJ; 3-hydroxyacyl-CoA dehydrogenase / enoyl-CoA hydratase / 3-hydroxybutyryl-CoA epimerase / enoyl-CoA isomerase: fadB.
4. 3-Oxopalmitoyl-CoA <=> Tetradecanoyl-CoA + Acetyl-CoA. Tetradecanoyl-CoA + Acetyl-CoA <=> CoA + 3-Oxopalmitoyl-CoA (R03991, EC 2.3.1.16). Catalysed by acetyl-CoA acyltransferase: fadA (E1B03_01590), fadI (E1B03_18665).
5. Tetradecanoyl-CoA => trans-Tetradec-2-enoyl-CoA. Reaction R03990. No gene is listed for this step.
6. trans-Tetradec-2-enoyl-CoA <=> (S)-3-Hydroxytetradecanoyl-CoA. (S)-3-Hydroxytetradecanoyl-CoA <=> trans-Tetradec-2-enoyl-CoA + H2O (R04740, EC 4.2.1.17). Catalysed by 3-hydroxyacyl-CoA dehydrogenase / enoyl-CoA hydratase / 3-hydroxybutyryl-CoA epimerase: fadJ; 3-hydroxyacyl-CoA dehydrogenase / enoyl-CoA hydratase / 3-hydroxybutyryl-CoA epimerase / enoyl-CoA isomerase: fadB.
7. (S)-3-Hydroxytetradecanoyl-CoA <=> 3-Oxotetradecanoyl-CoA. (S)-3-Hydroxytetradecanoyl-CoA + NAD+ <=> 3-Oxotetradecanoyl-CoA + NADH (R04739, EC 1.1.1.35). Catalysed by 3-hydroxyacyl-CoA dehydrogenase / enoyl-CoA hydratase / 3-hydroxybutyryl-CoA epimerase: fadJ; 3-hydroxyacyl-CoA dehydrogenase / enoyl-CoA hydratase / 3-hydroxybutyryl-CoA epimerase / enoyl-CoA isomerase: fadB.
8. 3-Oxotetradecanoyl-CoA <=> Lauroyl-CoA + Acetyl-CoA. Lauroyl-CoA + Acetyl-CoA <=> CoA + 3-Oxotetradecanoyl-CoA (R03858, EC 2.3.1.16). Catalysed by acetyl-CoA acyltransferase: fadA, fadI.
9. Lauroyl-CoA => 2-trans-Dodecenoyl-CoA. Reaction R03857. No gene is listed for this step.
10. 2-trans-Dodecenoyl-CoA <=> (S)-3-Hydroxydodecanoyl-CoA. (S)-3-Hydroxydodecanoyl-CoA <=> 2-trans-Dodecenoyl-CoA + H2O (R04170, EC 4.2.1.17). Catalysed by 3-hydroxyacyl-CoA dehydrogenase / enoyl-CoA hydratase / 3-hydroxybutyryl-CoA epimerase: fadJ; 3-hydroxyacyl-CoA dehydrogenase / enoyl-CoA hydratase / 3-hydroxybutyryl-CoA epimerase / enoyl-CoA isomerase: fadB.
11. (S)-3-Hydroxydodecanoyl-CoA <=> 3-Oxododecanoyl-CoA. (S)-3-Hydroxydodecanoyl-CoA + NAD+ <=> 3-Oxododecanoyl-CoA + NADH + H+ (R04741, EC 1.1.1.35). Catalysed by 3-hydroxyacyl-CoA dehydrogenase / enoyl-CoA hydratase / 3-hydroxybutyryl-CoA epimerase: fadJ; 3-hydroxyacyl-CoA dehydrogenase / enoyl-CoA hydratase / 3-hydroxybutyryl-CoA epimerase / enoyl-CoA isomerase: fadB.
12. 3-Oxododecanoyl-CoA <=> Decanoyl-CoA + Acetyl-CoA. Decanoyl-CoA + Acetyl-CoA <=> CoA + 3-Oxododecanoyl-CoA (R04742, EC 2.3.1.16). Catalysed by acetyl-CoA acyltransferase: fadA, fadI.
13. Decanoyl-CoA => trans-Dec-2-enoyl-CoA. Reaction R04754. No gene is listed for this step.
14. trans-Dec-2-enoyl-CoA <=> (S)-Hydroxydecanoyl-CoA. (S)-Hydroxydecanoyl-CoA <=> trans-Dec-2-enoyl-CoA + H2O (R04744, EC 4.2.1.17). Catalysed by 3-hydroxyacyl-CoA dehydrogenase / enoyl-CoA hydratase / 3-hydroxybutyryl-CoA epimerase: fadJ; 3-hydroxyacyl-CoA dehydrogenase / enoyl-CoA hydratase / 3-hydroxybutyryl-CoA epimerase / enoyl-CoA isomerase: fadB.
15. (S)-Hydroxydecanoyl-CoA <=> 3-Oxodecanoyl-CoA. Reaction R04743. No gene is listed for this step.
16. 3-Oxodecanoyl-CoA <=> Octanoyl-CoA + Acetyl-CoA. Octanoyl-CoA + Acetyl-CoA <=> CoA + 3-Oxodecanoyl-CoA (R03778, EC 2.3.1.16). Catalysed by acetyl-CoA acyltransferase: fadA, fadI.
17. Octanoyl-CoA => trans-Oct-2-enoyl-CoA. Reaction R03777. No gene is listed for this step.
18. trans-Oct-2-enoyl-CoA <=> (S)-3-Hydroxyoctanoyl-CoA. (S)-3-Hydroxyoctanoyl-CoA <=> trans-Oct-2-enoyl-CoA + H2O (R04746, EC 4.2.1.17). Catalysed by 3-hydroxyacyl-CoA dehydrogenase / enoyl-CoA hydratase / 3-hydroxybutyryl-CoA epimerase: fadJ; 3-hydroxyacyl-CoA dehydrogenase / enoyl-CoA hydratase / 3-hydroxybutyryl-CoA epimerase / enoyl-CoA isomerase: fadB.
19. (S)-3-Hydroxyoctanoyl-CoA <=> 3-Oxooctanoyl-CoA. (S)-3-Hydroxyoctanoyl-CoA + NAD+ <=> 3-Oxooctanoyl-CoA + NADH + H+ (R04745, EC 1.1.1.35). Catalysed by 3-hydroxyacyl-CoA dehydrogenase / enoyl-CoA hydratase / 3-hydroxybutyryl-CoA epimerase: fadJ; 3-hydroxyacyl-CoA dehydrogenase / enoyl-CoA hydratase / 3-hydroxybutyryl-CoA epimerase / enoyl-CoA isomerase: fadB.
20. 3-Oxooctanoyl-CoA <=> Hexanoyl-CoA + Acetyl-CoA. Hexanoyl-CoA + Acetyl-CoA <=> CoA + 3-Oxooctanoyl-CoA (R04747, EC 2.3.1.16). Catalysed by acetyl-CoA acyltransferase: fadA, fadI.
21. Hexanoyl-CoA => trans-Hex-2-enoyl-CoA. Reaction R04751. No gene is listed for this step.
22. trans-Hex-2-enoyl-CoA <=> (S)-Hydroxyhexanoyl-CoA. (S)-Hydroxyhexanoyl-CoA <=> trans-Hex-2-enoyl-CoA + H2O (R04749, EC 4.2.1.17). Catalysed by 3-hydroxyacyl-CoA dehydrogenase / enoyl-CoA hydratase / 3-hydroxybutyryl-CoA epimerase: fadJ; 3-hydroxyacyl-CoA dehydrogenase / enoyl-CoA hydratase / 3-hydroxybutyryl-CoA epimerase / enoyl-CoA isomerase: fadB.
23. (S)-Hydroxyhexanoyl-CoA <=> 3-Oxohexanoyl-CoA. (S)-Hydroxyhexanoyl-CoA + NAD+ <=> 3-Oxohexanoyl-CoA + NADH + H+ (R04748, EC 1.1.1.35). Catalysed by 3-hydroxyacyl-CoA dehydrogenase / enoyl-CoA hydratase / 3-hydroxybutyryl-CoA epimerase: fadJ; 3-hydroxyacyl-CoA dehydrogenase / enoyl-CoA hydratase / 3-hydroxybutyryl-CoA epimerase / enoyl-CoA isomerase: fadB.
24. 3-Oxohexanoyl-CoA <=> Butanoyl-CoA + Acetyl-CoA. Acetyl-CoA + Butanoyl-CoA <=> CoA + 3-Oxohexanoyl-CoA (R01177, EC 2.3.1.16, 2.3.1.9). Catalysed by acetyl-CoA C-acetyltransferase: E1B03_13345, E1B03_18115, E1B03_21580; acetyl-CoA acyltransferase: fadA, fadI.
25. Butanoyl-CoA <=> Crotonoyl-CoA. Reaction R01175. No gene is listed for this step.
26. Crotonoyl-CoA <=> (S)-3-Hydroxybutanoyl-CoA. (S)-3-Hydroxybutanoyl-CoA <=> Crotonoyl-CoA + H2O (R03026, EC 4.2.1.17). Catalysed by 3-hydroxyacyl-CoA dehydrogenase / enoyl-CoA hydratase / 3-hydroxybutyryl-CoA epimerase: fadJ; 3-hydroxyacyl-CoA dehydrogenase / enoyl-CoA hydratase / 3-hydroxybutyryl-CoA epimerase / enoyl-CoA isomerase: fadB.
27. (S)-3-Hydroxybutanoyl-CoA <=> Acetoacetyl-CoA. (S)-3-Hydroxybutanoyl-CoA + NAD+ <=> Acetoacetyl-CoA + NADH + H+ (R01975, EC 1.1.1.35). Catalysed by 3-hydroxyacyl-CoA dehydrogenase / enoyl-CoA hydratase / 3-hydroxybutyryl-CoA epimerase: fadJ; 3-hydroxyacyl-CoA dehydrogenase / enoyl-CoA hydratase / 3-hydroxybutyryl-CoA epimerase / enoyl-CoA isomerase: fadB.
28. Acetoacetyl-CoA <=> Acetyl-CoA. 2 Acetyl-CoA <=> CoA + Acetoacetyl-CoA (R00238, EC 2.3.1.16, 2.3.1.9). Catalysed by acetyl-CoA C-acetyltransferase: E1B03_13345, E1B03_18115, E1B03_21580; acetyl-CoA acyltransferase: fadA, fadI.

## Fatty acid biosynthesis, initiation (module M00082, complete in this genome)
1. Acetyl-CoA => Malonyl-CoA. ATP + Acetyl-CoA + HCO3- <=> ADP + Orthophosphate + Malonyl-CoA (R00742, EC 6.4.1.2). Catalysed by acetyl-CoA carboxylase, biotin carboxylase subunit: accC (E1B03_23825); acetyl-CoA carboxylase carboxyl transferase subunit alpha: accA (E1B03_05425); acetyl-CoA carboxylase carboxyl transferase subunit beta: accD (E1B03_18555); acetyl-CoA carboxylase biotin carboxyl carrier protein: accB (E1B03_23820).
2. Malonyl-CoA => Malonyl-[acyl-carrier protein]. Malonyl-CoA + Acyl-carrier protein <=> CoA + Malonyl-[acyl-carrier protein] (R01626, EC 2.3.1.39). Catalysed by [acyl-carrier-protein] S-malonyltransferase: fabD (E1B03_10590).
3. From the substrate of step 1: Acetyl-CoA => Acetyl-[acyl-carrier protein]. Reaction R01624. No gene is listed for this step.
4. Acetyl-[acyl-carrier protein] + Malonyl-[acyl-carrier protein] => Acetoacetyl-[acp]. Reaction R04355 (fabB, fabF), as in step 1 of module M00083.
- Alternative to steps 3-4: Acetyl-CoA + Malonyl-[acyl-carrier protein] => Acetoacetyl-[acp]. Acetyl-CoA + Malonyl-[acyl-carrier protein] <=> Acetoacetyl-[acp] + CoA + CO2 (R10707, EC 2.3.1.180). Catalysed by 3-oxoacyl-[acyl-carrier-protein] synthase III: E1B03_10585.

## Further reactions
- Hexadecanoic acid => Palmitoyl-CoA. ATP + Hexadecanoic acid + CoA <=> AMP + Palmitoyl-CoA + Diphosphate (R01280, EC 6.2.1.3). Catalysed by long-chain-fatty-acid---CoA ligase: fadD (E1B03_15710).
- Hexadecanoyl-[acp] => 3-Oxostearoyl-[acp]. Hexadecanoyl-[acp] + Malonyl-[acyl-carrier protein] <=> 3-Oxostearoyl-[acp] + Acyl-carrier protein + CO2 (R07762, EC 2.3.1.179, 2.3.1.41). Catalysed by 3-oxoacyl-[acyl-carrier-protein] synthase I: fabB; 3-oxoacyl-[acyl-carrier-protein] synthase II: fabF.
- 3-Oxostearoyl-[acp] => (3R)-3-Hydroxyoctadecanoyl-[acyl-carrier protein]. 3-Oxostearoyl-[acp] + NADPH + H+ <=> (3R)-3-Hydroxyoctadecanoyl-[acyl-carrier protein] + NADP+ (R07763, EC 1.1.1.100). Catalysed by 3-oxoacyl-[acyl-carrier protein] reductase: E1B03_06045, E1B03_09450, fabG, E1B03_15095.
- (3R)-3-Hydroxyoctadecanoyl-[acyl-carrier protein] => (2E)-Octadecenoyl-[acp]. (3R)-3-Hydroxyoctadecanoyl-[acyl-carrier protein] <=> (2E)-Octadecenoyl-[acp] + H2O (R07764, EC 2.3.1.-, 4.2.1.-). Catalysed by 3-hydroxyacyl-[acyl-carrier-protein] dehydratase: fabZ.
- (2E)-Octadecenoyl-[acp] => Octadecanoyl-[acyl-carrier protein]. (2E)-Octadecenoyl-[acp] + NADH + H+ <=> Octadecanoyl-[acyl-carrier protein] + NAD+ (R07765, EC 1.3.1.9). Catalysed by enoyl-[acyl-carrier protein] reductase I: fabI.

## Modules complete in this genome
- beta-Oxidation, acyl-CoA synthesis (M00086)
- Fatty acid biosynthesis, initiation (M00082)
- Fatty acid biosynthesis, elongation (M00083)
- beta-Oxidation (M00087)

## Related pathways
- Citrate cycle (TCA cycle)
